One subsystem of AGORA 1.03 Lactobacillus iners DSM 13335, a genome-scale metabolic model of Lactobacillus iners DSM 13335: 73 reactions and 1 gene.

- 3-methylbutanoyl-ACP,isovaleryl-ACP + proton + Malonyl-[acyl-carrier protein] => 5-methyl-3-oxo-hexanoyl-ACP + acyl carrier protein + carbon dioxide in the cytosol. 3-methylbutanoyl-ACPmalonyl-[acyl-carrier-protein] C-acyltransferase (decarboxylating), encoded by unknown gene.
- 5-methyl-3-oxo-hexanoyl-ACP + proton + Nicotinamide adenine dinucleotide phosphate - reduced <=> 5-methyl-3-hydroxy-hexanoyl-ACP + Nicotinamide adenine dinucleotide phosphate in the cytosol. 5-methyl-3-oxo-hexanoyl-ACPNADP+ oxidoreductase, encoded by unknown gene.
- 5-methyl-3-hydroxy-hexanoyl-ACP => 5-methyl-trans-hex-2-enoyl-ACP + Water in the cytosol. 5-methyl-3-hydroxy-hexanoyl-ACP hydro-lyase, encoded by unknown gene.
- 5-methyl-trans-hex-2-enoyl-ACP + proton + Nicotinamide adenine dinucleotide phosphate - reduced => 5-methyl-hexanoyl-ACP + Nicotinamide adenine dinucleotide phosphate in the cytosol. 5mthex2eACP[c][e]:nad[c]P+ oxidoreductase (A-specific), encoded by unknown gene.
- 5-methyl-hexanoyl-ACP + proton + Malonyl-[acyl-carrier protein] => 7-methyl-3-oxo-octanoyl-ACP + acyl carrier protein + carbon dioxide in the cytosol. 5-methyl-hexanoyl-ACPmalonyl-[acyl-carrier-protein] C-acyltransferase (decarboxylating), encoded by unknown gene.
- 7-methyl-3-oxo-octanoyl-ACP + proton + Nicotinamide adenine dinucleotide phosphate - reduced <=> 7-methyl-3-hydroxy-octanoyl-ACP + Nicotinamide adenine dinucleotide phosphate in the cytosol. 7-methyl-3-oxo-octanoyl-ACPNADP+ oxidoreductase, encoded by unknown gene.
- 7-methyl-3-hydroxy-octanoyl-ACP => 7-methyl-trans-oct-2-enoyl-ACP + Water in the cytosol. 7-methyl-3-hydroxy-octanoyl-ACP hydro-lyase, encoded by unknown gene.
- 7-methyl-trans-oct-2-enoyl-ACP + proton + Nicotinamide adenine dinucleotide phosphate - reduced => 7-methyl-octanoyl-ACP + Nicotinamide adenine dinucleotide phosphate in the cytosol. 7mtoct2eACP[c][e]:nad[c]P+ oxidoreductase (A-specific), encoded by unknown gene.
- 7-methyl-octanoyl-ACP + proton + Malonyl-[acyl-carrier protein] => 9-methyl-3-oxo-decanoyl-ACP + acyl carrier protein + carbon dioxide in the cytosol. 7-methyl-octanoyl-ACPmalonyl-[acyl-carrier-protein] C-acyltransferase (decarboxylating), encoded by unknown gene.
- 9-methyl-3-oxo-decanoyl-ACP + proton + Nicotinamide adenine dinucleotide phosphate - reduced <=> 9-methyl-3-hydroxy-decanoyl-ACP + Nicotinamide adenine dinucleotide phosphate in the cytosol. 9-methyl-3-oxo-decanoyl-ACPNADP+ oxidoreductase, encoded by unknown gene.
- 9-methyl-3-hydroxy-decanoyl-ACP => 9-methyl-trans-dec-2-enoyl-ACP + Water in the cytosol. 9-methyl-3-hydroxy-decanoyl-ACP hydro-lyase, encoded by unknown gene.
- 9-methyl-trans-dec-2-enoyl-ACP + proton + Nicotinamide adenine dinucleotide - reduced => 9-methyl-decanoyl-ACP + Nicotinamide adenine dinucleotide in the cytosol. 9-methyl-trans-dec-2-enoyl-ACPNAD+ oxidoreductase (A-specific), encoded by unknown gene.
- 9-methyl-decanoyl-ACP + proton + Malonyl-[acyl-carrier protein] => 11-methyl-3-oxo-dodecanoyl-ACP + acyl carrier protein + carbon dioxide in the cytosol. 9-methyl-decanoyl-ACPmalonyl-[acyl-carrier-protein] C-acyltransferase (decarboxylating), encoded by unknown gene.
- 11-methyl-3-oxo-dodecanoyl-ACP + proton + Nicotinamide adenine dinucleotide phosphate - reduced <=> 11-methyl-3-hydroxy-dodecanoyl-ACP + Nicotinamide adenine dinucleotide phosphate in the cytosol. 11-methyl-3-oxo-dodecanoyl-ACPNADP+ oxidoreductase, encoded by unknown gene.
- 11-methyl-3-hydroxy-dodecanoyl-ACP => 11-methyl-trans-dodec-2-enoyl-ACP + Water in the cytosol. 11-methyl-3-hydroxy-dodecanoyl-ACP hydro-lyase, encoded by unknown gene.
- 11-methyl-trans-dodec-2-enoyl-ACP + proton + Nicotinamide adenine dinucleotide - reduced => 11-methyl-dodecanoyl-ACP + Nicotinamide adenine dinucleotide in the cytosol. 11-methyl-trans-dodec-2-enoyl-ACPNAD+ oxidoreductase (A-specific), encoded by unknown gene.
- 11-methyl-dodecanoyl-ACP + proton + Malonyl-[acyl-carrier protein] => 13-methyl-3-oxo-tetra-decanoyl-ACP + acyl carrier protein + carbon dioxide in the cytosol. 11-methyl-dodecanoyl-ACPmalonyl-[acyl-carrier-protein] C-acyltransferase (decarboxylating), encoded by unknown gene.
- 13-methyl-3-oxo-tetra-decanoyl-ACP + proton + Nicotinamide adenine dinucleotide phosphate - reduced <=> 13-methyl-3-hydroxy-tetra-decanoyl-ACP + Nicotinamide adenine dinucleotide phosphate in the cytosol. 13-methyl-3-oxo-tetra-decanoyl-ACPNADP+ oxidoreductase, encoded by unknown gene.
- 13-methyl-3-hydroxy-tetra-decanoyl-ACP => 13-methyl-trans-tetra-dec-2-enoyl-ACP + Water in the cytosol. 13-methyl-3-hydroxy-tetra-decanoyl-ACP hydro-lyase, encoded by unknown gene.
- 13-methyl-trans-tetra-dec-2-enoyl-ACP + proton + Nicotinamide adenine dinucleotide - reduced => 13-methyl-tetra-decanoyl-ACP + Nicotinamide adenine dinucleotide in the cytosol. 13-methyl-trans-tetra-dec-2-enoyl-ACPNAD+ oxidoreductase (A-specific), encoded by unknown gene.
- 13-methyl-tetra-decanoyl-ACP + proton + Malonyl-[acyl-carrier protein] => 15-methyl-3-oxo-hexa-decanoyl-ACP + acyl carrier protein + carbon dioxide in the cytosol. 13-methyl-tetra-decanoyl-ACPmalonyl-[acyl-carrier-protein] C-acyltransferase (decarboxylating), encoded by unknown gene.
- 15-methyl-3-oxo-hexa-decanoyl-ACP + proton + Nicotinamide adenine dinucleotide phosphate - reduced <=> 15-methyl-3-hydroxy-hexa-decanoyl-ACP + Nicotinamide adenine dinucleotide phosphate in the cytosol. 15-methyl-3-oxo-hexa-decanoyl-ACPNADP+ oxidoreductase, encoded by unknown gene.
- 15-methyl-3-hydroxy-hexa-decanoyl-ACP => 15-methyl-trans-hexa-dec-2-enoyl-ACP + Water in the cytosol. 15-methyl-3-hydroxy-hexa-decanoyl-ACP hydro-lyase, encoded by unknown gene.
- 15-methyl-trans-hexa-dec-2-enoyl-ACP + proton + Nicotinamide adenine dinucleotide phosphate - reduced => 15-methyl-hexa-decanoyl-ACP + Nicotinamide adenine dinucleotide phosphate in the cytosol. 15mtpalm2eACP[c][e]:nad[c]P+ oxidoreductase (A-specific), encoded by unknown gene.
- acyl carrier protein + ATP + octadecanoate (n-C18:0) => AMP + Octadecanoyl-ACP (n-C18:0ACP) + Diphosphate in the cytosol. acyl-[acyl-carrier-protein] synthetase  (n-C18:0) (EC 6.2.1.20), no gene assigned.
- acyl carrier protein + ATP + laurate => AMP + Dodecanoyl-ACP (n-C12:0ACP) + Diphosphate in the cytosol. acyl-[acyl-carrier-protein] synthetase  (n-C12:0) (EC 6.2.1.), no gene assigned.
- 2-methylbutanoyl-ACP,2-methylbutyryl-ACP + proton + Malonyl-[acyl-carrier protein] => 4-methyl-3-oxo-hexanoyl-ACP + acyl carrier protein + carbon dioxide in the cytosol. 4-methyl-3-oxo-hexanoyl-ACPmalonyl-[acyl-carrier-protein] C-acyltransferase (decarboxylating), encoded by unknown gene.
- 4-methyl-3-oxo-hexanoyl-ACP + proton + Nicotinamide adenine dinucleotide phosphate - reduced <=> 4-methyl-3-hydroxy-hexanoyl-ACP + Nicotinamide adenine dinucleotide phosphate in the cytosol. 4-methyl-3-oxo-hexanoyl-ACPNADP+ oxidoreductase, encoded by unknown gene.
- 4-methyl-3-hydroxy-hexanoyl-ACP => 4-methyl-trans-hex-2-enoyl-ACP + Water in the cytosol. 4-methyl-3-hydroxy-hexanoyl-ACP hydro-lyase, encoded by unknown gene.
- 4-methyl-trans-hex-2-enoyl-ACP + proton + Nicotinamide adenine dinucleotide phosphate - reduced => 4-methyl-hexanoyl-ACP + Nicotinamide adenine dinucleotide phosphate in the cytosol. 4mthex2eACP[c][e]:nad[c]P+ oxidoreductase (A-specific), encoded by unknown gene.
- 4-methyl-hexanoyl-ACP + proton + Malonyl-[acyl-carrier protein] => 6-methyl-3-oxo-octanoyl-ACP + acyl carrier protein + carbon dioxide in the cytosol. 4-methyl-hexanoyl-ACPmalonyl-[acyl-carrier-protein] C-acyltransferase (decarboxylating), encoded by unknown gene.
- 6-methyl-3-oxo-octanoyl-ACP + proton + Nicotinamide adenine dinucleotide phosphate - reduced <=> 6-methyl-3-hydroxy-octanoyl-ACP + Nicotinamide adenine dinucleotide phosphate in the cytosol. 6-methyl-3-oxo-octanoyl-ACPNADP+ oxidoreductase, encoded by unknown gene.
- 6-methyl-3-hydroxy-octanoyl-ACP => 6-methyl-trans-oct-2-enoyl-ACP + Water in the cytosol. 6-methyl-3-hydroxy-octanoyl-ACP hydro-lyase, encoded by unknown gene.
- 6-methyl-trans-oct-2-enoyl-ACP + proton + Nicotinamide adenine dinucleotide - reduced => 6-methyl-octanoyl-ACP + Nicotinamide adenine dinucleotide in the cytosol. 6-methyl-trans-oct-2-enoyl-ACPNAD+ oxidoreductase (A-specific), encoded by unknown gene.
- 6-methyl-octanoyl-ACP + proton + Malonyl-[acyl-carrier protein] => 8-methyl-3-oxo-decanoyl-ACP + acyl carrier protein + carbon dioxide in the cytosol. 6-methyl-octanoyl-ACPmalonyl-[acyl-carrier-protein] C-acyltransferase (decarboxylating), encoded by unknown gene.
- 8-methyl-3-oxo-decanoyl-ACP + proton + Nicotinamide adenine dinucleotide phosphate - reduced <=> 8-methyl-3-hydroxy-decanoyl-ACP + Nicotinamide adenine dinucleotide phosphate in the cytosol. 8-methyl-3-oxo-decanoyl-ACPNADP+ oxidoreductase, encoded by unknown gene.
- 8-methyl-3-hydroxy-decanoyl-ACP => 8-methyl-trans-dec-2-enoyl-ACP + Water in the cytosol. 8-methyl-3-hydroxy-decanoyl-ACP hydro-lyase, encoded by unknown gene.
- 8-methyl-trans-dec-2-enoyl-ACP + proton + Nicotinamide adenine dinucleotide - reduced => 8-methyl-decanoyl-ACP + Nicotinamide adenine dinucleotide in the cytosol. 8-methyl-trans-dec-2-enoyl-ACPNAD+ oxidoreductase (A-specific), encoded by unknown gene.
- 8-methyl-decanoyl-ACP + proton + Malonyl-[acyl-carrier protein] => 10-methyl-3-oxo-dodecanoyl-ACP + acyl carrier protein + carbon dioxide in the cytosol. 8-methyl-decanoyl-ACPmalonyl-[acyl-carrier-protein] C-acyltransferase (decarboxylating), encoded by unknown gene.
- 10-methyl-3-oxo-dodecanoyl-ACP + proton + Nicotinamide adenine dinucleotide phosphate - reduced <=> 10-methyl-3-hydroxy-dodecanoyl-ACP + Nicotinamide adenine dinucleotide phosphate in the cytosol. 10-methyl-3-oxo-dodecanoyl-ACPNADP+ oxidoreductase, encoded by unknown gene.
- 10-methyl-3-hydroxy-dodecanoyl-ACP => 10-methyl-trans-dodec-2-enoyl-ACP + Water in the cytosol. 10-methyl-3-hydroxy-dodecanoyl-ACP hydro-lyase, encoded by unknown gene.
- 10-methyl-trans-dodec-2-enoyl-ACP + proton + Nicotinamide adenine dinucleotide phosphate - reduced => 10-methyl-dodecanoyl-ACP + Nicotinamide adenine dinucleotide phosphate in the cytosol. 10mtddec2eACP[c][e]:nad[c]P+ oxidoreductase (A-specific), encoded by unknown gene.
- 10-methyl-dodecanoyl-ACP + proton + Malonyl-[acyl-carrier protein] => 12-methyl-3-oxo-tetra-decanoyl-ACP + acyl carrier protein + carbon dioxide in the cytosol. 10-methyl-dodecanoyl-ACPmalonyl-[acyl-carrier-protein] C-acyltransferase (decarboxylating), encoded by unknown gene.
- 12-methyl-3-oxo-tetra-decanoyl-ACP + proton + Nicotinamide adenine dinucleotide phosphate - reduced <=> 12-methyl-3-hydroxy-tetra-decanoyl-ACP + Nicotinamide adenine dinucleotide phosphate in the cytosol. 12-methyl-3-oxo-tetra-decanoyl-ACPNADP+ oxidoreductase, encoded by unknown gene.
- 12-methyl-3-hydroxy-tetra-decanoyl-ACP => 12-methyl-trans-tetra-dec-2-enoyl-ACP + Water in the cytosol. 12-methyl-3-hydroxy-tetra-decanoyl-ACP hydro-lyase, encoded by unknown gene.
- 12-methyl-trans-tetra-dec-2-enoyl-ACP + proton + Nicotinamide adenine dinucleotide - reduced => 12-methyl-tetra-decanoyl-ACP + Nicotinamide adenine dinucleotide in the cytosol. 12-methyl-trans-tetra-dec-2-enoyl-ACPNAD+ oxidoreductase (A-specific), encoded by unknown gene.
- 12-methyl-tetra-decanoyl-ACP + proton + Malonyl-[acyl-carrier protein] => 14-methyl-3-oxo-hexa-decanoyl-ACP + acyl carrier protein + carbon dioxide in the cytosol. 12-methyl-tetra-decanoyl-ACPmalonyl-[acyl-carrier-protein] C-acyltransferase (decarboxylating), encoded by unknown gene.
- 14-methyl-3-oxo-hexa-decanoyl-ACP + proton + Nicotinamide adenine dinucleotide phosphate - reduced <=> 14-methyl-3-hydroxy-hexa-decanoyl-ACP + Nicotinamide adenine dinucleotide phosphate in the cytosol. 14-methyl-3-oxo-hexa-decanoyl-ACPNADP+ oxidoreductase, encoded by unknown gene.
- 14-methyl-3-hydroxy-hexa-decanoyl-ACP => 14-methyl-trans-hexa-dec-2-enoyl-ACP + Water in the cytosol. 14-methyl-3-hydroxy-hexa-decanoyl-ACP hydro-lyase, encoded by unknown gene.
- 14-methyl-trans-hexa-dec-2-enoyl-ACP + proton + Nicotinamide adenine dinucleotide phosphate - reduced => 14-methyl-hexa-decanoyl-ACP + Nicotinamide adenine dinucleotide phosphate in the cytosol. 14mtpalm2eACP[c][e]:nad[c]P+ oxidoreductase (A-specific), encoded by unknown gene.
- proton + Nicotinamide adenine dinucleotide - reduced + trans-Dec-2-enoyl-[acyl-carrier protein] => Decanoyl-ACP (n-C10:0ACP) + Nicotinamide adenine dinucleotide in the cytosol. enoyl-[acyl-carrier-protein] reductase (NADH) (n-C10:0) (EC 2.3.1.-), no gene assigned.
- proton + Nicotinamide adenine dinucleotide - reduced + trans-Dodec-2-enoyl-[acyl-carrier protein] => Dodecanoyl-ACP (n-C12:0ACP) + Nicotinamide adenine dinucleotide in the cytosol. enoyl-[acyl-carrier-protein] reductase (NADH) (n-C12:0) (EC 2.3.1.-), no gene assigned.
- proton + Nicotinamide adenine dinucleotide - reduced + trans-3-cis-5-dodecenoyl-[acyl-carrier protein] => cis-dodec-5-enoyl-[acyl-carrier protein] (n-C12:1) + Nicotinamide adenine dinucleotide in the cytosol. enoyl-[acyl-carrier-protein] reductase (NADH) (n-C12:1) (EC 1.3.1.9), no gene assigned.
- proton + Nicotinamide adenine dinucleotide - reduced + trans-Tetradec-2-enoyl-[acyl-carrier protein] => Myristoyl-ACP (n-C14:0ACP) + Nicotinamide adenine dinucleotide in the cytosol. enoyl-[acyl-carrier-protein] reductase (NADH) (n-C14:0) (EC 2.3.1.-), no gene assigned.
- proton + Nicotinamide adenine dinucleotide - reduced + trans-3-cis-7-myristoleoyl-[acyl-carrier protein] => Nicotinamide adenine dinucleotide + cis-tetradec-7-enoyl-[acyl-carrier protein] (n-C14:1) in the cytosol. enoyl-[acyl-carrier-protein] reductase (NADH) (n-C14:1) (EC 1.3.1.9), no gene assigned.
- proton + Nicotinamide adenine dinucleotide - reduced + trans-Hexadec-2-enoyl-[acyl-carrier protein] => Nicotinamide adenine dinucleotide + Palmitoyl-ACP (n-C16:0ACP) in the cytosol. enoyl-[acyl-carrier-protein] reductase (NADH) (n-C16:0) (EC 1.3.1.9), no gene assigned.
- proton + Nicotinamide adenine dinucleotide - reduced + trans-3-cis-9-palmitoleoyl-[acyl-carrier protein] => cis-hexadec-9-enoyl-[acyl-carrier protein] (n-C16:1) + Nicotinamide adenine dinucleotide in the cytosol. enoyl-[acyl-carrier-protein] reductase (NADH) (n-C16:1) (EC 1.3.1.9), no gene assigned.
- proton + Nicotinamide adenine dinucleotide - reduced + trans-octadec-2-enoyl-[acyl-carrier protein] => Nicotinamide adenine dinucleotide + Octadecanoyl-ACP (n-C18:0ACP) in the cytosol. enoyl-[acyl-carrier-protein] reductase (NADH) (n-C18:0) (EC 1.3.1.9), no gene assigned.
- proton + Nicotinamide adenine dinucleotide - reduced + trans-3-cis-11-vacceoyl-[acyl-carrier protein] => Nicotinamide adenine dinucleotide + cis-octadec-11-enoyl-[acyl-carrier protein] (n-C18:1) in the cytosol. enoyl-[acyl-carrier-protein] reductase (NADH) (n-C18:1) (EC 1.3.1.9), no gene assigned.
- But-2-enoyl-[acyl-carrier protein] + proton + Nicotinamide adenine dinucleotide - reduced => Butyryl-ACP (n-C4:0ACP) + Nicotinamide adenine dinucleotide in the cytosol. enoyl-[acyl-carrier-protein] reductase (NADH) (n-C4:0) (EC 2.3.1.-), no gene assigned.
- proton + Nicotinamide adenine dinucleotide - reduced + trans-Hex-2-enoyl-[acyl-carrier protein] => Hexanoyl-ACP (n-C6:0ACP) + Nicotinamide adenine dinucleotide in the cytosol. enoyl-[acyl-carrier-protein] reductase (NADH) (n-C6:0) (EC 2.3.1.-), no gene assigned.
- proton + Nicotinamide adenine dinucleotide - reduced + trans-Oct-2-enoyl-[acyl-carrier protein] => Nicotinamide adenine dinucleotide + Octanoyl-ACP (n-C8:0ACP) in the cytosol. enoyl-[acyl-carrier-protein] reductase (NADH) (n-C8:0) (EC 2.3.1.-), no gene assigned.
- ATP + Coenzyme A + tetradecanoate (n-C14:0) <=> AMP + Diphosphate + Tetradecanoyl-CoA (n-C14:0CoA) in the cytosol. fatty-acid--CoA ligase (tetradecanoate), encoded by g.2008.peg.938.
- ATP + Coenzyme A + Hexadecanoate (n-C16:0) <=> AMP + Palmitoyl-CoA (n-C16:0CoA) + Diphosphate in the cytosol. fatty-acid--CoA ligase (hexadecanoate) (EC 6.2.1.3), encoded by g.2008.peg.938.
- ATP + Coenzyme A + Hexadecenoate (n-C16:1) <=> AMP + Hexadecenoyl-CoA (n-C16:1CoA) + Diphosphate in the cytosol. Fatty-Acid- Coenzyme A Ligase (Hexadecenoate), encoded by g.2008.peg.938.
- ATP + Coenzyme A + octadecanoate (n-C18:0) <=> AMP + Diphosphate + Stearoyl-CoA (n-C18:0CoA) in the cytosol. fatty-acid--CoA ligase (octadecanoate) (EC 6.2.1.3), encoded by g.2008.peg.938.
- ATP + Coenzyme A + octadecenoate (n-C18:1) <=> AMP + Octadecenoyl-CoA (n-C18:1CoA) + Diphosphate in the cytosol. fatty-acid--CoA ligase (octadecenoate), encoded by g.2008.peg.938.
- ATP + Coenzyme A + Fatty acid (Anteiso-C15:0) <=> fa4coa,Anteiso-C15:0 CoA Anteisopentadecanoyl-CoA + AMP + Diphosphate in the cytosol. fatty-acid--CoA ligase (ANTEISO15), encoded by g.2008.peg.938.
- ATP + Coenzyme A + Fatty acid (Anteiso-C17:0) <=> fa12coa,Anteiso-C17:0 CoA Anteisoheptadecanoyl-CoA + AMP + Diphosphate in the cytosol. fatty-acid--CoA ligase (ANTEISO17), encoded by g.2008.peg.938.
- ATP + Coenzyme A + Fatty acid (Iso-C14:0) <=> AMP + fa1coa,Iso-C14:0 CoA Isotetradecanoyl-CoA + Diphosphate in the cytosol. fatty-acid--CoA ligase (ISO14), encoded by g.2008.peg.938.
- ATP + Coenzyme A + Fatty acid (Iso-C15:0) <=> AMP + fa3coa,Iso-C15:0 CoA Isopentadecanoyl-CoA + Diphosphate in the cytosol. fatty-acid--CoA ligase (ISO15), encoded by g.2008.peg.938.
- ATP + Coenzyme A + Fatty acid (iso-C16:0) <=> AMP + fa6coa,Iso-C16:0 CoA Isohexadecanoyl-CoA + Diphosphate in the cytosol. fatty-acid--CoA ligase (ISO16), encoded by g.2008.peg.938.
- ATP + Coenzyme A + Fatty acid (Iso-C17:0) <=> AMP + fa11coa, Iso-C17:0 CoA Isoheptadecanoyl-CoA + Diphosphate in the cytosol. fatty-acid--CoA ligase (ISO17), encoded by g.2008.peg.938.

Subsystem: Fatty acid synthesis